Biosynthesis of secondary metabolites - Enterococcus saigonensis (part 2 of 2)
KEGG pathway esg01110
Organism: Enterococcus saigonensis (Prokaryotes > Bacteria > Bacilli > Enterococcus)
The steps and any description are KEGG's general ones. This genome's genes are matched to them by orthology.

[Further reactions]
- L-Glutamate <=> 2-Oxoglutarate. 2 L-Glutamate + NADP+ <=> L-Glutamine + 2-Oxoglutarate + NADPH + H+ (R00114, EC 1.4.1.13). Catalysed by glutamate synthase (NADPH) small chain: gltA (EsVE80_11600).
- L-Glutamate <=> L-Glutamyl 5-phosphate. ATP + L-Glutamate <=> ADP + L-Glutamyl 5-phosphate (R00239, EC 2.7.2.11). Catalysed by glutamate 5-kinase: proB (EsVE80_01430).
- 3-Phospho-D-glycerate <=> 3-Phospho-D-glyceroyl phosphate. ATP + 3-Phospho-D-glycerate <=> ADP + 3-Phospho-D-glyceroyl phosphate (R01512, EC 2.7.2.3). Catalysed by phosphoglycerate kinase: pgk (EsVE80_17240).
- 3-Phospho-D-glycerate <=> 3-Phosphonooxypyruvate. 3-Phospho-D-glycerate + NAD+ <=> 3-Phosphonooxypyruvate + NADH + H+ (R01513, EC 1.1.1.95). Catalysed by D-3-phosphoglycerate dehydrogenase / 2-oxoglutarate reductase: EsVE80_05370.
- L-Serine <=> Pyruvate. L-Serine <=> Pyruvate + Ammonia (R00220, EC 4.3.1.17, 4.3.1.19). Catalysed by L-serine dehydratase: sdhB (EsVE80_19110), sdhA (EsVE80_19120); threonine dehydratase: tdcB (EsVE80_07600), ilvA (EsVE80_10280).
- O-Phospho-L-serine <=> 3-Phosphonooxypyruvate. O-Phospho-L-serine + 2-Oxoglutarate <=> 3-Phosphonooxypyruvate + L-Glutamate (R04173, EC 2.6.1.52). Catalysed by phosphoserine aminotransferase: serC (EsVE80_05380).
- L-Cystathionine <=> L-Homocysteine. L-Cystathionine + H2O <=> L-Homocysteine + Ammonia + Pyruvate (R01286, EC 4.4.1.13). Catalysed by cysteine-S-conjugate beta-lyase: metC (EsVE80_20200); cysteine-S-conjugate beta-lyase: EsVE80_01330, EsVE80_05880, EsVE80_20580.
- 2-(2'-Methylthio)ethylmalic acid <=> 3-(2'-Methylthio)ethylmalic acid (R08620, EC 4.2.1.170). Catalysed by 3-isopropylmalate/(R)-2-methylmalate dehydratase large subunit: EsVE80_20430.
- 2-Oxo-5-methylthiopentanoic acid <=> Homomethionine. 2-Oxo-5-methylthiopentanoic acid + L-Amino acid <=> Homomethionine + 2-Oxo acid (R08622, EC 2.6.1.-). Catalysed by branched-chain amino acid aminotransferase: ilvE.
- D-Glycerate <=> 2-Phospho-D-glycerate. D-Glycerate + ATP <=> 2-Phospho-D-glycerate + ADP (R08572, EC 2.7.1.165). Catalysed by glycerate 2-kinase: EsVE80_18700.
- 2-Phospho-D-glycerate <=> Phosphoenolpyruvate. 2-Phospho-D-glycerate <=> Phosphoenolpyruvate + H2O (R00658, EC 4.2.1.11). Catalysed by enolase 1/2/3: eno2 (EsVE80_03260), eno (EsVE80_17220).
- 2-Phospho-D-glycerate <=> 3-Phospho-D-glycerate (R01518, EC 5.4.2.11). Catalysed by 2,3-bisphosphoglycerate-dependent phosphoglycerate mutase: gpmA3 (EsVE80_11710), gpmA (EsVE80_23230).
- Ammonia <=> Carbamoyl phosphate. ATP + Ammonia + HCO3- <=> ADP + Carbamoyl phosphate + H2O (R00150, EC 2.7.2.2). Catalysed by carbamate kinase: arcC1 (EsVE80_07570), arcC (EsVE80_10620).
- Ammonia <=> L-Glutamine. L-Glutamine + H2O <=> L-Glutamate + Ammonia (R00256, EC 3.5.1.2, 6.3.5.5). Catalysed by carbamoyl-phosphate synthase large subunit: carB; carbamoyl-phosphate synthase small subunit: pyraA; phosphoribosylformylglycinamidine synthase subunit PurQ / glutaminase: purQ (EsVE80_15170).
- L-Proline <=> (S)-1-Pyrroline-5-carboxylate. L-Proline + NAD+ <=> (S)-1-Pyrroline-5-carboxylate + NADH + H+ (R01248, EC 1.5.1.2). Catalysed by pyrroline-5-carboxylate reductase: proC1 (EsVE80_03270), proC (EsVE80_19790).
- L-Proline <=> (S)-1-Pyrroline-5-carboxylate. L-Proline + NADP+ <=> (S)-1-Pyrroline-5-carboxylate + NADPH + H+ (R01251, EC 1.5.1.2). Catalysed by pyrroline-5-carboxylate reductase: proC1, proC.
- ATP + Glycerol <=> ADP + sn-Glycerol 3-phosphate (R00847, EC 2.7.1.30). Catalysed by glycerol kinase: glpK (EsVE80_11410).
- Links Glycerol and Glycerone. Glycerol + NAD+ <=> Glycerone + NADH + H+ (R01034, EC 1.1.1.6). Catalysed by glycerol dehydrogenase: gldA_1 (EsVE80_13570), gldA_2 (EsVE80_20370).
- Links D-Glyceraldehyde and D-Glycerate. D-Glyceraldehyde + NAD+ + H2O <=> D-Glycerate + NADH + H+ (R01752, EC 1.2.1.3). Catalysed by aldehyde dehydrogenase (NAD+): EsVE80_24090.
- Phosphatidate <=> CDP-diacylglycerol. CTP + Phosphatidate <=> Diphosphate + CDP-diacylglycerol (R01799, EC 2.7.7.41). Catalysed by phosphatidate cytidylyltransferase: cdsA (EsVE80_10700).
- Phosphatidate <=> 1-Acyl-sn-glycerol 3-phosphate. Phosphatidate + CoA <=> 1-Acyl-sn-glycerol 3-phosphate + Acyl-CoA (R02241, EC 2.3.1.51). Catalysed by 1-acyl-sn-glycerol-3-phosphate acyltransferase: EsVE80_19490.
- 1,2-Diacyl-sn-glycerol <=> Phosphatidate. ATP + 1,2-Diacyl-sn-glycerol <=> ADP + Phosphatidate (R02240, EC 2.7.1.107). Catalysed by diacylglycerol kinase (ATP): EsVE80_13180, EsVE80_24080.
- ADP <=> ATP. ATP + NDP <=> ADP + Nucleoside triphosphate (R00331, EC 2.7.4.6). Catalysed by nucleoside-diphosphate kinase: ndk (EsVE80_08920).
- L-Glutamate 5-semialdehyde <=> L-Glutamyl 5-phosphate. L-Glutamate 5-semialdehyde + Orthophosphate + NADP+ <=> L-Glutamyl 5-phosphate + NADPH + H+ (R03313, EC 1.2.1.41). Catalysed by glutamate-5-semialdehyde dehydrogenase: proA (EsVE80_01420).
- sn-Glycerol 3-phosphate <=> Glycerone phosphate. sn-Glycerol 3-phosphate + NAD+ <=> Glycerone phosphate + NADH + H+ (R00842, EC 1.1.1.94). Catalysed by glycerol-3-phosphate dehydrogenase (NAD(P)+): gpsA2 (EsVE80_08840).
- sn-Glycerol 3-phosphate <=> Glycerone phosphate. sn-Glycerol 3-phosphate + NADP+ <=> Glycerone phosphate + NADPH + H+ (R00844, EC 1.1.1.94). Catalysed by glycerol-3-phosphate dehydrogenase (NAD(P)+): gpsA2.
- sn-Glycerol 3-phosphate <=> 1-Acyl-sn-glycerol 3-phosphate. Acyl phosphate + sn-Glycerol 3-phosphate <=> 1-Acyl-sn-glycerol 3-phosphate + Orthophosphate (R12241, EC 2.3.1.275). Catalysed by acyl phosphate:glycerol-3-phosphate acyltransferase: plsY (EsVE80_15640).
- D-Ribulose 5-phosphate <=> D-Xylulose 5-phosphate (R01529, EC 5.1.3.1). Catalysed by ribulose-phosphate 3-epimerase: rpe (EsVE80_02420).
- D-Fructose 6-phosphate <=> D-Fructose 1,6-bisphosphate. ATP + D-Fructose 6-phosphate <=> ADP + D-Fructose 1,6-bisphosphate (R00756, EC 2.7.1.11). Catalysed by 6-phosphofructokinase 1: pfkA (EsVE80_15950).
- D-Fructose 1,6-bisphosphate <=> Glycerone phosphate + D-Glyceraldehyde 3-phosphate (R01068, EC 4.1.2.13). Catalysed by fructose-bisphosphate aldolase, class II: fba (EsVE80_06340).
- D-Glyceraldehyde 3-phosphate <=> Glycerone phosphate (R01015, EC 5.3.1.1). Catalysed by triosephosphate isomerase (TIM): tpiA (EsVE80_17230).
- D-Glyceraldehyde 3-phosphate <=> 3-Phospho-D-glyceroyl phosphate. D-Glyceraldehyde 3-phosphate + Orthophosphate + NAD+ <=> 3-Phospho-D-glyceroyl phosphate + NADH + H+ (R01061, EC 1.2.1.12). Catalysed by glyceraldehyde 3-phosphate dehydrogenase (phosphorylating): gap (EsVE80_17250).
- D-Glyceraldehyde 3-phosphate + D-Fructose 6-phosphate <=> D-Erythrose 4-phosphate + D-Xylulose 5-phosphate. D-Fructose 6-phosphate + D-Glyceraldehyde 3-phosphate <=> D-Erythrose 4-phosphate + D-Xylulose 5-phosphate (R01067, EC 2.2.1.1). Catalysed by transketolase: tktA (EsVE80_13060).
- D-Glyceraldehyde 3-phosphate + Sedoheptulose 7-phosphate <=> D-Xylulose 5-phosphate + D-Ribose 5-phosphate. Sedoheptulose 7-phosphate + D-Glyceraldehyde 3-phosphate <=> D-Ribose 5-phosphate + D-Xylulose 5-phosphate (R01641, EC 2.2.1.1). Catalysed by transketolase: tktA.
- D-Ribose 5-phosphate <=> 5-Phospho-alpha-D-ribose 1-diphosphate. ATP + D-Ribose 5-phosphate <=> AMP + 5-Phospho-alpha-D-ribose 1-diphosphate (R01049, EC 2.7.6.1). Catalysed by ribose-phosphate pyrophosphokinase: prsA4 (EsVE80_02190), prsA (EsVE80_03620).
- D-Ribose 5-phosphate <=> D-Ribulose 5-phosphate (R01056, EC 5.3.1.6). Catalysed by ribose 5-phosphate isomerase A: rpiA (EsVE80_23210).
- D-Fructose 6-phosphate <=> D-Fructose 1,6-bisphosphate. D-Fructose 1,6-bisphosphate + H2O <=> D-Fructose 6-phosphate + Orthophosphate (R00762, EC 3.1.3.11). Catalysed by fructose-1,6-bisphosphatase III: fbp (EsVE80_04110).
- 2-Oxoadipate <=> Glutaryl-CoA. 2-Oxoadipate + CoA + NAD+ <=> Glutaryl-CoA + CO2 + NADH + H+ (R01933, EC 1.2.1.-). Catalysed by dihydrolipoyl dehydrogenase: lpdA.
- L-Arginine <=> L-Citrulline. L-Arginine + H2O <=> L-Citrulline + Ammonia (R00552, EC 3.5.3.6). Catalysed by arginine deiminase: arcA (EsVE80_10600).
- Agmatine <=> N-Carbamoylputrescine. Agmatine + H2O <=> N-Carbamoylputrescine + Ammonia (R01416, EC 3.5.3.12). Catalysed by agmatine deiminase: aguA1 (EsVE80_07560), aguA2 (EsVE80_07580).
- Prephenate <=> 3-(4-Hydroxyphenyl)pyruvate. Prephenate + NAD+ <=> 3-(4-Hydroxyphenyl)pyruvate + CO2 + NADH + H+ (R01728, EC 1.3.1.12). Catalysed by prephenate dehydrogenase: tyrA (EsVE80_12520).
- D-Glucose 1-phosphate <=> alpha-D-Glucose 6-phosphate (R00959, EC 5.4.2.2). Catalysed by phosphoglucomutase: EsVE80_00250, pgm2 (EsVE80_09050).
- alpha-D-Glucose 6-phosphate <=> beta-D-Glucose 6-phosphate (R02739, EC 5.3.1.9). Catalysed by glucose-6-phosphate isomerase: pgi (EsVE80_16170).
- beta-D-Glucose 6-phosphate <=> D-Glucono-1,5-lactone 6-phosphate. beta-D-Glucose 6-phosphate + NADP+ <=> D-Glucono-1,5-lactone 6-phosphate + NADPH + H+ (R02736, EC 1.1.1.363, 1.1.1.49). Catalysed by glucose-6-phosphate 1-dehydrogenase: zwf (EsVE80_08460).
- D-Glucono-1,5-lactone 6-phosphate <=> 6-Phospho-D-gluconate. D-Glucono-1,5-lactone 6-phosphate + H2O <=> 6-Phospho-D-gluconate (R02035, EC 3.1.1.31). Catalysed by 6-phosphogluconolactonase: EsVE80_04070.
- 6-Phospho-D-gluconate <=> D-Ribulose 5-phosphate. 6-Phospho-D-gluconate + NADP+ <=> D-Ribulose 5-phosphate + CO2 + NADPH + H+ (R01528, EC 1.1.1.44). Catalysed by 6-phosphogluconate dehydrogenase: gnd (EsVE80_15910).
- 6-Phospho-D-gluconate <=> D-Ribulose 5-phosphate. 6-Phospho-D-gluconate + NAD+ <=> D-Ribulose 5-phosphate + CO2 + NADH + H+ (R10221, EC 1.1.1.343). Catalysed by 6-phosphogluconate dehydrogenase: gnd.
- beta-D-Glucose 6-phosphate <=> D-Glucono-1,5-lactone 6-phosphate. beta-D-Glucose 6-phosphate + NAD+ <=> D-Glucono-1,5-lactone 6-phosphate + NADH + H+ (R10907, EC 1.1.1.363). Catalysed by glucose-6-phosphate 1-dehydrogenase: zwf.
- alpha-D-Glucose 6-phosphate <=> beta-D-Fructose 6-phosphate (R02740, EC 5.3.1.9). Catalysed by glucose-6-phosphate isomerase: pgi.
- alpha-D-Glucose 6-phosphate <=> D-Fructose 6-phosphate (R13199, EC 5.3.1.9). Catalysed by glucose-6-phosphate isomerase: pgi.
- D-Glucose 1-phosphate <=> D-Glucose 6-phosphate (R08639, EC 5.4.2.2). Catalysed by phosphoglucomutase: EsVE80_00250, pgm2.
- D-Glucose 6-phosphate <=> D-Glucose. ATP + D-Glucose <=> ADP + D-Glucose 6-phosphate (R00299, EC 2.7.1.2). Catalysed by glucokinase: glcK_1 (EsVE80_08170), glcK_2 (EsVE80_10470).
- D-Gluconic acid <=> 6-Phospho-D-gluconate. ATP + D-Gluconic acid <=> ADP + 6-Phospho-D-gluconate (R01737, EC 2.7.1.12). Catalysed by gluconokinase: EsVE80_07460.
- D-Glucose 6-phosphate <=> D-Fructose 6-phosphate (R00771, EC 5.3.1.9). Catalysed by glucose-6-phosphate isomerase: pgi.
- 1D-myo-Inositol 3-phosphate <=> myo-Inositol. 1D-myo-Inositol 3-phosphate + H2O <=> myo-Inositol + Orthophosphate (R01187, EC 3.1.3.25). Catalysed by myo-inositol-1(or 4)-monophosphatase: suhB (EsVE80_15000).
- Starch <=> D-Glucose 1-phosphate. Starch + Orthophosphate <=> Amylose + D-Glucose 1-phosphate (R02111, EC 2.4.1.1). Catalysed by glycogen phosphorylase: glgP (EsVE80_15480).
- Starch <=> Maltose + Dextrin. Starch <=> Dextrin + Maltose (R02112, EC 3.2.1.1, 3.2.1.133). Catalysed by alpha-amylase: amyL (EsVE80_13270); cyclomaltodextrinase / maltogenic alpha-amylase / neopullulanase: apu (EsVE80_15470), EsVE80_19600.
- Maltodextrin <=> Maltose. Maltodextrin + H2O <=> Maltose (R11262, EC 3.2.1.1, 3.2.1.133). Catalysed by alpha-amylase: amyL; cyclomaltodextrinase / maltogenic alpha-amylase / neopullulanase: apu, EsVE80_19600.
- L-Threonine <=> 2-Oxobutanoate. L-Threonine <=> 2-Oxobutanoate + Ammonia (R00996, EC 4.3.1.19). Catalysed by threonine dehydratase: tdcB, ilvA.
- Aminofructose 6-phosphate <=> Iminoerythrose 4-phosphate. Aminofructose 6-phosphate + D-Ribose 5-phosphate <=> Iminoerythrose 4-phosphate + Sedoheptulose 7-phosphate (R06590, EC 2.2.1.1). Catalysed by transketolase: tktA.
- AMP <=> ADP. ATP + AMP <=> 2 ADP (R00127, EC 2.7.4.3). Catalysed by adenylate kinase: adk (EsVE80_22860).
- IMP <=> 1-(5'-Phosphoribosyl)-5-formamido-4-imidazolecarboxamide. IMP + H2O <=> 1-(5'-Phosphoribosyl)-5-formamido-4-imidazolecarboxamide (R01127, EC 3.5.4.10). Catalysed by phosphoribosylaminoimidazolecarboxamide formyltransferase / IMP cyclohydrolase: purH (EsVE80_15120).
- IMP <=> Xanthosine 5'-phosphate. IMP + NAD+ + H2O <=> Xanthosine 5'-phosphate + NADH + H+ (R01130, EC 1.1.1.205). Catalysed by IMP dehydrogenase: guaB (EsVE80_25700).
- Xanthosine 5'-phosphate <=> Xanthine. Xanthosine 5'-phosphate + Diphosphate <=> Xanthine + 5-Phospho-alpha-D-ribose 1-diphosphate (R02142, EC 2.4.2.22, 2.4.2.8). Catalysed by hypoxanthine phosphoribosyltransferase: hpt (EsVE80_02630); xanthine phosphoribosyltransferase: xpt (EsVE80_15250).
- Xanthosine <=> Xanthine. Xanthosine + Orthophosphate <=> Xanthine + alpha-D-Ribose 1-phosphate (R02297, EC 2.4.2.1). Catalysed by purine-nucleoside phosphorylase: deoD (EsVE80_23260); purine-nucleoside phosphorylase: deoD2 (EsVE80_23250).
- L-Asparagine <=> L-Aspartate. L-Asparagine + H2O <=> L-Aspartate + Ammonia (R00485, EC 3.5.1.1). Catalysed by L-asparaginase: ansA (EsVE80_05980).
- L-Asparagine <=> L-Aspartate. ATP + L-Aspartate + L-Glutamine + H2O <=> AMP + Diphosphate + L-Asparagine + L-Glutamate (R00578, EC 6.3.5.4). Catalysed by asparagine synthase (glutamine-hydrolysing): asnB (EsVE80_16040).
- (S)-Lactate <=> Pyruvate. (S)-Lactate + NAD+ <=> Pyruvate + NADH + H+ (R00703, EC 1.1.1.27). Catalysed by L-lactate dehydrogenase: ldh (EsVE80_02550), ldh3 (EsVE80_11640).
- Ethanol <=> Acetaldehyde. Ethanol + NAD+ <=> Acetaldehyde + NADH + H+ (R00754, EC 1.1.1.1). Catalysed by acetaldehyde dehydrogenase / alcohol dehydrogenase: aad (EsVE80_20570).
- 5-Phosphoribosylamine <=> 5-Phospho-alpha-D-ribose 1-diphosphate. 5-Phosphoribosylamine + Diphosphate + L-Glutamate <=> L-Glutamine + 5-Phospho-alpha-D-ribose 1-diphosphate + H2O (R01072, EC 2.4.2.14). Catalysed by amidophosphoribosyltransferase: purF (EsVE80_15150).
- L-Leucine <=> 4-Methyl-2-oxopentanoate. L-Leucine + 2-Oxoglutarate <=> 4-Methyl-2-oxopentanoate + L-Glutamate (R01090, EC 2.6.1.42). Catalysed by branched-chain amino acid aminotransferase: ilvE.
- alpha-D-Glucose <=> beta-D-Glucose (R01602, EC 5.1.3.3). Catalysed by aldose 1-epimerase: galM (EsVE80_16800).
- beta-D-Glucose <=> beta-D-Glucose 6-phosphate. ATP + beta-D-Glucose <=> ADP + beta-D-Glucose 6-phosphate (R01600, EC 2.7.1.2). Catalysed by glucokinase: glcK_1, glcK_2.
- Apo-[acyl-carrier protein] <=> Acyl-carrier protein. CoA + Apo-[acyl-carrier protein] <=> Adenosine 3',5'-bisphosphate + Acyl-carrier protein (R01625, EC 2.7.8.7). Catalysed by holo-[acyl-carrier protein] synthase: acpS (EsVE80_20810).
- alpha-D-Glucose <=> alpha-D-Glucose 6-phosphate. ATP + alpha-D-Glucose <=> ADP + alpha-D-Glucose 6-phosphate (R01786, EC 2.7.1.2). Catalysed by glucokinase: glcK_1, glcK_2.
- Prunasin <=> Mandelonitrile. Prunasin + H2O <=> Mandelonitrile + D-Glucose (R02558, EC 3.2.1.21). Catalysed by beta-glucosidase: EsVE80_00550, EsVE80_06400, EsVE80_14160.
- Prunasin <=> Amygdalin. Prunasin + D-Glucose <=> Amygdalin + H2O (R02985, EC 3.2.1.21). Catalysed by beta-glucosidase: EsVE80_00550, EsVE80_06400, EsVE80_14160.
- 5-Phosphoribosylamine <=> 5'-Phosphoribosylglycinamide. ATP + 5-Phosphoribosylamine + Glycine <=> ADP + Orthophosphate + 5'-Phosphoribosylglycinamide (R04144, EC 6.3.4.13). Catalysed by phosphoribosylamine---glycine ligase: purD (EsVE80_15110).
- 5'-Phosphoribosylglycinamide <=> 5'-Phosphoribosyl-N-formylglycinamide. 10-Formyltetrahydrofolate + 5'-Phosphoribosylglycinamide <=> Tetrahydrofolate + 5'-Phosphoribosyl-N-formylglycinamide (R04325, EC 2.1.2.2). Catalysed by phosphoribosylglycinamide formyltransferase 1: purN (EsVE80_15130).
- 5'-Phosphoribosyl-N-formylglycinamide <=> 2-(Formamido)-N1-(5'-phosphoribosyl)acetamidine. ATP + 5'-Phosphoribosyl-N-formylglycinamide + L-Glutamine + H2O <=> ADP + Orthophosphate + 2-(Formamido)-N1-(5'-phosphoribosyl)acetamidine + L-Glutamate (R04463, EC 6.3.5.3). Catalysed by phosphoribosylformylglycinamidine synthase subunit PurS: purS (EsVE80_15180); phosphoribosylformylglycinamidine synthase subunit PurQ / glutaminase: purQ; phosphoribosylformylglycinamidine synthase subunit PurL: purL (EsVE80_15160).
- 2-(Formamido)-N1-(5'-phosphoribosyl)acetamidine <=> Aminoimidazole ribotide. ATP + 2-(Formamido)-N1-(5'-phosphoribosyl)acetamidine <=> ADP + Orthophosphate + Aminoimidazole ribotide (R04208, EC 6.3.3.1). Catalysed by phosphoribosylformylglycinamidine cyclo-ligase: purM (EsVE80_15140).
- Aminoimidazole ribotide <=> 5-Carboxyamino-1-(5-phospho-D-ribosyl)imidazole. ATP + Aminoimidazole ribotide + HCO3- <=> ADP + Orthophosphate + 5-Carboxyamino-1-(5-phospho-D-ribosyl)imidazole (R07404, EC 6.3.4.18). Catalysed by 5-(carboxyamino)imidazole ribonucleotide synthase: purK (EsVE80_15220).
- 5-Carboxyamino-1-(5-phospho-D-ribosyl)imidazole <=> 1-(5-Phospho-D-ribosyl)-5-amino-4-imidazolecarboxylate (R07405, EC 5.4.99.18). Catalysed by 5-(carboxyamino)imidazole ribonucleotide mutase: purE (EsVE80_15230).
- 1-(5-Phospho-D-ribosyl)-5-amino-4-imidazolecarboxylate <=> 1-(5'-Phosphoribosyl)-5-amino-4-(N-succinocarboxamide)-imidazole. ATP + 1-(5-Phospho-D-ribosyl)-5-amino-4-imidazolecarboxylate + L-Aspartate <=> ADP + Orthophosphate + 1-(5'-Phosphoribosyl)-5-amino-4-(N-succinocarboxamide)-imidazole (R04591, EC 6.3.2.6). Catalysed by phosphoribosylaminoimidazole-succinocarboxamide synthase: purC (EsVE80_15190).
- 1-(5'-Phosphoribosyl)-5-amino-4-(N-succinocarboxamide)-imidazole <=> 1-(5'-Phosphoribosyl)-5-amino-4-imidazolecarboxamide. 1-(5'-Phosphoribosyl)-5-amino-4-(N-succinocarboxamide)-imidazole <=> Fumarate + 1-(5'-Phosphoribosyl)-5-amino-4-imidazolecarboxamide (R04559, EC 4.3.2.2). Catalysed by adenylosuccinate lyase: purB (EsVE80_15210).
- 1-(5'-Phosphoribosyl)-5-amino-4-imidazolecarboxamide <=> 1-(5'-Phosphoribosyl)-5-formamido-4-imidazolecarboxamide. 10-Formyltetrahydrofolate + 1-(5'-Phosphoribosyl)-5-amino-4-imidazolecarboxamide <=> Tetrahydrofolate + 1-(5'-Phosphoribosyl)-5-formamido-4-imidazolecarboxamide (R04560, EC 2.1.2.3). Catalysed by phosphoribosylaminoimidazolecarboxamide formyltransferase / IMP cyclohydrolase: purH.
- N6-Acetyl-LL-2,6-diaminoheptanedioate <=> N-Acetyl-L-2-amino-6-oxopimelate. N6-Acetyl-LL-2,6-diaminoheptanedioate + 2-Oxoglutarate <=> N-Acetyl-L-2-amino-6-oxopimelate + L-Glutamate (R04467, EC 2.6.1.-). Catalysed by aminotransferase: EsVE80_16700.
- Links Sinigrin and Sinigrin-6-phosphate. Sinigrin + Protein N(pi)-phospho-L-histidine <=> Sinigrin-6-phosphate + Protein histidine (R13791, EC 2.7.1.-). Catalysed by beta-glucoside PTS system EIICBA component: EsVE80_00020, EsVE80_08980, bglC (EsVE80_14440).
- UDP-glucose <=> D-Glucose 1-phosphate. UTP + D-Glucose 1-phosphate <=> Diphosphate + UDP-glucose (R00289, EC 2.7.7.9). Catalysed by UTP--glucose-1-phosphate uridylyltransferase: galU (EsVE80_08850).
- D-Fructose <=> D-Fructose 6-phosphate. ATP + D-Fructose <=> ADP + D-Fructose 6-phosphate (R00760, EC 2.7.1.4). Catalysed by fructokinase: cscK3 (EsVE80_02940), cscK2 (EsVE80_18340).
- Sucrose <=> D-Fructose. Sucrose + H2O <=> D-Fructose + D-Glucose (R00801, EC 3.2.1.20). Catalysed by alpha-glucosidase: EsVE80_19580.
- Enzyme N6-(dihydrolipoyl)lysine + NAD+ <=> Enzyme N6-(lipoyl)lysine + NADH + H+ (R07618, EC 1.8.1.4). Catalysed by dihydrolipoyl dehydrogenase: lpdA.
- Sinigrin-6-phosphate + H2O <=> Allyl isothiocyanate + Sulfate + D-Glucose 6-phosphate (R13792, EC 3.2.1.86). Catalysed by 6-phospho-beta-glucosidase: EsVE80_00030, EsVE80_00620, EsVE80_01710, EsVE80_02060, celA (EsVE80_06390), ascB (EsVE80_09010), EsVE80_09020, bgla (EsVE80_14130), arb (EsVE80_14430), EsVE80_p1-00530.

[Other genes on the map]
- EsVE80_16350: pyruvate, phosphate dikinase [K01006; EC 2.7.9.1]
- plsX (EsVE80_22710): phosphate acyltransferase [K03621; EC 2.3.1.274]

[Modules complete in this genome]
- Valine/isoleucine biosynthesis, pyruvate => valine / 2-oxobutanoate => isoleucine (M00019)
- Cysteine biosynthesis, serine => cysteine (M00021)
- C10-C20 isoprenoid biosynthesis, bacteria (M00364)
- Threonine biosynthesis, aspartate => homoserine => threonine (M00018)
- Leucine biosynthesis, 2-oxoisovalerate => 2-oxoisocaproate (M00432)
